# Aminoacyl-tRNA biosynthesis - Gordonia sp. YC-JH1
KEGG pathway goc00970
Organism: Gordonia sp. YC-JH1 (Prokaryotes > Bacteria > Actinomycetota > Gordonia)
Projected from a reference pathway through KEGG orthologs, so not all of it need apply to this organism.
Class: Genetic Information Processing > Translation

[Reactions]
- L-Asparaginyl-tRNA(Asn) => L-Aspartyl-tRNA(Asn). L-Asparaginyl-tRNA(Asn) + L-Glutamate + Orthophosphate + ADP <=> L-Aspartyl-tRNA(Asn) + L-Glutamine + ATP + H2O (R04212, EC 6.3.5.6). Catalysed by aspartyl-tRNA(Asn)/glutamyl-tRNA(Gln) amidotransferase subunit A: CXX93_05505, CXX93_08770; aspartyl-tRNA(Asn)/glutamyl-tRNA(Gln) amidotransferase subunit B: CXX93_08805; aspartyl-tRNA(Asn)/glutamyl-tRNA(Gln) amidotransferase subunit C: CXX93_08765.
- Glutaminyl-tRNA => L-Glutamyl-tRNA(Gln). Glutaminyl-tRNA + L-Glutamate + Orthophosphate + ADP <=> L-Glutamyl-tRNA(Gln) + L-Glutamine + ATP + H2O (R03905, EC 6.3.5.7). Catalysed by aspartyl-tRNA(Asn)/glutamyl-tRNA(Gln) amidotransferase subunit A: CXX93_05505, CXX93_08770; aspartyl-tRNA(Asn)/glutamyl-tRNA(Gln) amidotransferase subunit B: CXX93_08805; aspartyl-tRNA(Asn)/glutamyl-tRNA(Gln) amidotransferase subunit C: CXX93_08765.
- L-Glutamate => L-Glutamyl-tRNA(Glu). tRNA(Glu) + L-Glutamate + ATP <=> L-Glutamyl-tRNA(Glu) + Diphosphate + AMP (R05578, EC 6.1.1.17). Catalysed by glutamyl-tRNA synthetase: CXX93_04150, CXX93_08900.

[Other genes on the map]
- CXX93_02945: tRNA-Ala [K14218]
- CXX93_07975: tRNA-Ala [K14218]
- CXX93_17605: tRNA-Ala [K14218]
- CXX93_01370: tRNA-Arg [K14219]
- CXX93_14760: tRNA-Arg [K14219]
- CXX93_15530: tRNA-Arg [K14219]
- CXX93_18050: tRNA-Arg [K14219]
- CXX93_10245: tRNA-Asn [K14220]
- CXX93_18345: tRNA-Asp [K14221]
- CXX93_10380: tRNA-Cys [K14222]
- CXX93_13350: tRNA-Cys [K14222]
- CXX93_13370: tRNA-Cys [K14222]
- CXX93_08905: tRNA-Gln [K14223]
- CXX93_17270: tRNA-Gln [K14223]
- CXX93_08910: tRNA-Glu [K14224]
- CXX93_18350: tRNA-Glu [K14224]
- CXX93_00925: tRNA-Gly [K14225]
- CXX93_13345: tRNA-Gly [K14225]
- CXX93_13365: tRNA-Gly [K14225]
- CXX93_14625: tRNA-Gly [K14225]
- CXX93_14860: tRNA-His [K14226]
- CXX93_02950: tRNA-Ile [K14227]
- CXX93_02735: tRNA-Leu [K14228]
- CXX93_11200: tRNA-Leu [K14228]
- CXX93_12625: tRNA-Leu [K14228]
- CXX93_15195: tRNA-Leu [K14228]
- CXX93_16790: tRNA-Leu [K14228]
- CXX93_15105: tRNA-Lys [K14229]
- CXX93_18355: tRNA-Lys [K14229]
- CXX93_07790: tRNA-Met [K14230]
- CXX93_07795: tRNA-Met [K14230]
- CXX93_09950: tRNA-Met [K14230]
- CXX93_18865: tRNA-Met [K14230]
- CXX93_18340: tRNA-Phe [K14231]
- CXX93_04400: tRNA-Pro [K14232]
- CXX93_11655: tRNA-Pro [K14232]
- CXX93_14620: tRNA-Pro [K14232]
- CXX93_01280: tRNA-Ser [K14233]
- CXX93_01375: tRNA-Ser [K14233]
- CXX93_01950: tRNA-Ser [K14233]
- CXX93_04225: tRNA-Ser [K14233]
- CXX93_04955: tRNA-Thr [K14234]
- CXX93_06115: tRNA-Thr [K14234]
- CXX93_18870: tRNA-Thr [K14234]
- CXX93_18850: tRNA-Trp [K14235]
- CXX93_18875: tRNA-Tyr [K14236]
- CXX93_10365: tRNA-Val [K14237]
- CXX93_13340: tRNA-Val [K14237]
- CXX93_13355: tRNA-Val [K14237]
- CXX93_13375: tRNA-Val [K14237]
- CXX93_08230: tRNA-Sec [K14238]
